One subsystem of bg11-EX_photon_e478.046-treatment_1h_31.5Context_Model (extrevaro/e-merlin), a genome-scale metabolic model of an organism or community that the file does not name: 7 reactions and 5 genes.
The model file names no subsystems; reactions are grouped by the subsystem or pathway that their identifiers have in BiGG, VMH, KEGG or MetaCyc, so a group may be only a fragment of its pathway.

1. Homogenitisate phytyltransferase, EC 2.5.1.115
   Homogentisate C8H7O4 + H+ + Phytyl diphosphate -> CO2 + Diphosphate + 2-Methyl-6-phytylquinol  (cytosol)
   Genes: SGL_RS08065

2. 2-methyl-6-phytylbenzoquinone methyltransferase, EC 2.1.1.295
   S-Adenosyl-L-methionine + 2-Methyl-6-phytylquinol <-> H+ + S-Adenosyl-L-homocysteine + 2,3-Dimethyl-5-phytylquinol  (cytosol)
   Genes: SGL_RS11800

3. Tocopherol cyclase (g), EC 5.5.1.24
   2,3-Dimethyl-5-phytylquinol <-> Gamma-Tocopherol  (cytosol)
   Genes: SGL_RS08070

4. Tocopherol O-methyltransferase, EC 2.1.1.95
   S-Adenosyl-L-methionine + Gamma-Tocopherol <-> H+ + S-Adenosyl-L-homocysteine + Alpha-Tocopherol  (cytosol)
   Genes: SGL_RS15350

5. Tocopherol O-methyltransferase(2), EC 2.1.1.95
   S-Adenosyl-L-methionine + Delta-Tocopherol <-> H+ + S-Adenosyl-L-homocysteine + Beta-Tocopherol  (cytosol)
   Genes: SGL_RS15350

6. Tocopherol cyclase (d), EC 5.5.1.24
   2-Methyl-6-phytylquinol -> Delta-Tocopherol  (cytosol)
   Genes: SGL_RS08070

7. 1,4-dihydroxy-2-naphthoate phytyltransferase
   2 Oxidized ferredoxin + Phytyl diphosphate + 1,4-Dihydroxy-2-naphthoate -> H+ + CO2 + Diphosphate + 2 Reduced ferredoxin + Demethylphylloquinone  (cytosol)
   Genes: SGL_RS09385

Subsystem: Ubiquinone and other pterpenoids biosynthesis